import in Arabidopsis thaliana
Subsystem of Arnold2014_WT_cold_Loopless_Cyclic (HAHerrmann/FluxSamplingCol0Fum2), a genome-scale metabolic model of Arabidopsis thaliana. It holds 8 reactions.

- 3 H2O, water [cytosol] + 3 Adenosine triphosphate [cytosol] -> 3 Orthophosphate [cytosol] + Orthophosphate [chloroplast] + 3 Adenosine diphosphate [cytosol] + 2 H+, proton [chloroplast]. Import Pi, no gene assigned. Closed in the default model.
- 2 H2O, water + 2 Adenosine triphosphate -> Nitrate + 2 H+, proton + 2 Orthophosphate + 2 Adenosine diphosphate in the cytosol. Import NO3, no gene assigned.
- 3 H2O, water + 3 Adenosine triphosphate -> 3 H+, proton + Sulfate + 3 Orthophosphate + 3 Adenosine diphosphate in the cytosol. Import SO4, no gene assigned.
Boundary reactions, chloroplast, leaves the system: Photon.
Boundary reactions, cytosol, leaves the system: CO2, carbon dioxide; H2O, water; Ammonia.
Boundary reactions, cytosol, closed by default: Hydrogen sulfide.